AGORA 1.03 Lactobacillus reuteri MM2-3: Vitamin B6 metabolism
Organism: Lactobacillus reuteri MM2-3
6 reactions and 1 gene.

- 2-Amino-3-oxo-4-phosphonooxybutyrate + H+ → 3-Amino-2-oxopropyl phosphate + CO2 in the cytosol. 4-hydroxythreonine-4-phosphate dehydrogenase, no gene assigned.
- D-Erythrose 4-phosphate + H2O + NAD+ ⇌ 4-Phospho-D-erythronate + 2 H+ + NADH in the cytosol. Erythrose 4-phosphate dehydrogenase (EC 1.2.1.72), encoded by 585517.3.peg.1181.
- ATP + Pyridoxal → ADP + H+ + Pyridoxal 5-phosphate in the cytosol. Pyridoxal Kinase (EC 2.7.1.35), no gene assigned.
- ATP + Pyridoxine → ADP + H+ + Pyridoxine 5-phosphate in the cytosol. Pyridoxine Kinase (EC 2.7.1.35), no gene assigned.
- O2 + Pyridoxine 5-phosphate → Hydrogen peroxide + Pyridoxal 5-phosphate in the cytosol. Pyridoxine 5-Phosphate Oxidase, no gene assigned.
- NAD+ + Pyridoxine 5-phosphate → H+ + NADH + Pyridoxal 5-phosphate in the cytosol. pyridoxine 5-phosphate oxidase (anaerboic, no gene assigned.